AGORA2 Bacteroides pyogenes F0041: Fructose and mannose metabolism
Organism: Bacteroides pyogenes F0041
11 reactions and 11 genes.

1. D-Fructose 1-Phosphate D-Glyceraldehyde-3-Phosphate-Lyase (FBA2), EC 4.1.2.13
   D-Fructose 1-phosphate <=> Dihydroxyacetone phosphate + D-Glyceraldehyde  (cytosol)
   Genes: HMPREF1981_RS02590
   Rhea 30854; KEGG R02568; MetaNetX MNXR99460

2. L-fuculose 1-phosphate aldolase (FCLPA), EC 4.1.2.17
   L-Fuculose 1-phosphate <=> Dihydroxyacetone phosphate + (S)-lactaldehyde  (cytosol)
   Genes: HMPREF1981_RS02735
   MetaNetX MNXR82812

3. L-fucose isomerase (FCI), EC 5.3.1.25
   L-fucose <=> L-fuculose  (cytosol)
   Genes: HMPREF1981_RS02730
   MetaNetX MNXR2192

4. L-fuculokinase (FCLK), EC 2.7.1.51
   ATP + L-fuculose => ADP + L-Fuculose 1-phosphate + proton  (cytosol)
   Genes: HMPREF1981_RS02740
   MetaNetX MNXR2193

5. Hexokinase (D-Mannose:ATP) (HEX4), EC 2.7.1.1, 2.7.1.7
   ATP + D-Mannose => ADP + proton + D-Mannose 6-phosphate  (cytosol)
   Rhea 11031; KEGG R01326; MetaNetX MNXR95795

6. Mannose-6-Phosphate Isomerase (MAN6PI), EC 5.3.1.8
   D-Mannose 6-phosphate <=> D-Fructose 6-phosphate  (cytosol)
   Genes: HMPREF1981_RS13815
   KEGG R01819; MetaNetX MNXR101382

7. Phosphomannomutase (PMANM), EC 5.4.2.8
   D-Mannose 1-phosphate <=> D-Mannose 6-phosphate  (cytosol)
   Genes: HMPREF1981_RS01225
   Rhea 11143; KEGG R01818; MetaNetX MNXR101729

8. Hexokinase (D-Fructose:ATP) (HEX7), EC 2.7.1.1, 2.7.1.4
   ATP + D-Fructose => ADP + D-Fructose 6-phosphate + proton  (cytosol)
   Genes: HMPREF1981_RS12120
   KEGG R00867; MetaNetX MNXR100614

9. Mannose-1-Phosphate Guanylyltransferase (GDP) (MAN1PT2), EC 2.7.7.22
   GDP + proton + D-Mannose 1-phosphate => GDP-alpha-D-mannose(2-) + hydrogenphosphate  (cytosol)
   Genes: HMPREF1981_RS12750 or HMPREF1981_RS07395
   Rhea 12908; KEGG R00883; MetaNetX MNXR101376

10. GDP-D-Mannose Dehydratase (GMAND), EC 4.2.1.47
   GDP-alpha-D-mannose(2-) => GDP-4-dehydro-6-deoxy-alpha-D-mannose(2-) + Water  (cytosol)
   Genes: HMPREF1981_RS03465
   Rhea 23823; KEGG R00888; MetaNetX MNXR100377

11. GDP-L-Fucose Synthase (GFUCS), EC 1.1.1.271
   GDP-4-dehydro-6-deoxy-alpha-D-mannose(2-) + proton + Nicotinamide adenine dinucleotide phosphate - reduced => GDP-L-fucose(2-) + Nicotinamide adenine dinucleotide phosphate  (cytosol)
   Genes: HMPREF1981_RS03460
   Rhea 18888; KEGG R05692; MetaNetX MNXR100108

Genes: HMPREF1981_RS02590, HMPREF1981_RS02730, HMPREF1981_RS02740, HMPREF1981_RS02735, HMPREF1981_RS03460, HMPREF1981_RS03465, HMPREF1981_RS12120, HMPREF1981_RS12750, HMPREF1981_RS07395, HMPREF1981_RS13815, HMPREF1981_RS01225